One subsystem of Aliivibrio_salmonicida_A_NWS_MAG_00012__testmultiplegenomes.RAST.fbamodel (TheMEMOLab/SalmonMicrobialGenomeAtlas_SMGA), a genome-scale metabolic model of Aliivibrio salmonicida: 33 reactions and 21 genes.
The model file names no subsystems; reactions are grouped by the subsystem or pathway that their identifiers have in BiGG, VMH, KEGG or MetaCyc, so a group may be only a fragment of its pathway.

- (R)-3-Hydroxyoctanoyl-[acyl-carrier protein] ⇌ H2O + (2E)-Octenoyl-[acp] in the cytosol_0. (3R)-3-Hydroxybutanoyl-[acyl-carrier-protein] hydro-lyase (EC 2.3.1.85, 2.3.1.86, 4.2.1.58), encoded by Aliivibrio_salmonicida_A_NWS_MAG_00012__testmultiplegenomes.RAST.CDS.314.
- NADH + H+ + (2E)-Octenoyl-[acp] → NAD + Octanoyl-ACP in the cytosol_0. Octanoyl acyl carrier protein malonyl CoA C acyltransferasedecarboxylating oxoacyl and enoyl reducing (EC 1.3.1.9, 2.3.1.86), encoded by Aliivibrio_salmonicida_A_NWS_MAG_00012__testmultiplegenomes.RAST.CDS.1747.
- Octanoyl-ACP + Malonyl-acyl-carrierprotein- → CO2 + 3-oxodecanoyl-acp + ACP in the cytosol_0. Octanoyl acyl carrier protein malonyl acyl carrier protein C acyltransferase decarboxylating (EC 2.3.1.179, 2.3.1.180, 2.3.1.41), encoded by Aliivibrio_salmonicida_A_NWS_MAG_00012__testmultiplegenomes.RAST.CDS.1956 or (Aliivibrio_salmonicida_A_NWS_MAG_00012__testmultiplegenomes.RAST.CDS.607 or Aliivibrio_salmonicida_A_NWS_MAG_00012__testmultiplegenomes.RAST.CDS.2593) or Aliivibrio_salmonicida_A_NWS_MAG_00012__testmultiplegenomes.RAST.CDS.2654 or Aliivibrio_salmonicida_A_NWS_MAG_00012__testmultiplegenomes.RAST.CDS.2006.
- NADP + (R)-3-Hydroxydecanoyl-[acyl-carrier protein] ⇌ NADPH + H+ + 3-oxodecanoyl-acp in the cytosol_0. (3R)-3-Hydroxydecanoyl-[acyl-carrier-protein]:NADP+ oxidoreductase (EC 1.1.1.100, 2.3.1.85, 2.3.1.86), encoded by Aliivibrio_salmonicida_A_NWS_MAG_00012__testmultiplegenomes.RAST.CDS.2652 or Aliivibrio_salmonicida_A_NWS_MAG_00012__testmultiplegenomes.RAST.CDS.609.
- CoA + H+ + hexadecanoyl-acp ⇌ Palmitoyl-CoA + ACP in the cytosol_0. Acyl carrier protein acetyltransferase, encoded by Aliivibrio_salmonicida_A_NWS_MAG_00012__testmultiplegenomes.RAST.CDS.610.
- H+ + Malonyl-CoA + ACP ⇌ CoA + Malonyl-acyl-carrierprotein- in the cytosol_0. Malonyl CoA acyl carrier protein S malonyltransferase (EC 2.3.1.39, 2.3.1.85, 2.3.1.86), encoded by (Aliivibrio_salmonicida_A_NWS_MAG_00012__testmultiplegenomes.RAST.CDS.2003 or Aliivibrio_salmonicida_A_NWS_MAG_00012__testmultiplegenomes.RAST.CDS.608 or Aliivibrio_salmonicida_A_NWS_MAG_00012__testmultiplegenomes.RAST.CDS.2004) or Aliivibrio_salmonicida_A_NWS_MAG_00012__testmultiplegenomes.RAST.CDS.610.
- Butyryl-ACP + Malonyl-acyl-carrierprotein- → CO2 + 3-Oxohexanoyl-[acp] + ACP in the cytosol_0. butyryl acyl carrier protein malonyl acyl carrier protein C acyltransferase decarboxylating (EC 2.3.1.179, 2.3.1.180, 2.3.1.41), encoded by Aliivibrio_salmonicida_A_NWS_MAG_00012__testmultiplegenomes.RAST.CDS.1956 or Aliivibrio_salmonicida_A_NWS_MAG_00012__testmultiplegenomes.RAST.CDS.2651 or (Aliivibrio_salmonicida_A_NWS_MAG_00012__testmultiplegenomes.RAST.CDS.607 or Aliivibrio_salmonicida_A_NWS_MAG_00012__testmultiplegenomes.RAST.CDS.2593) or Aliivibrio_salmonicida_A_NWS_MAG_00012__testmultiplegenomes.RAST.CDS.2654 or Aliivibrio_salmonicida_A_NWS_MAG_00012__testmultiplegenomes.RAST.CDS.2006.
- NADP + D-3-Hydroxyhexanoyl-[acp] ⇌ NADPH + 3-Oxohexanoyl-[acp] in the cytosol_0. (3R)-3-Hydroxyhexanoyl-[acyl-carrier-protein]:NADP+ oxidoreductase (EC 1.1.1.100, 2.3.1.85, 2.3.1.86), encoded by Aliivibrio_salmonicida_A_NWS_MAG_00012__testmultiplegenomes.RAST.CDS.2652 or Aliivibrio_salmonicida_A_NWS_MAG_00012__testmultiplegenomes.RAST.CDS.609.
- Acetyl-CoA + ACP ⇌ CoA + Acetyl-ACP in the cytosol_0. acetyl-CoA:[acyl-carrier-protein] S-acetyltransferase (EC 2.3.1.179, 2.3.1.180, 2.3.1.38), encoded by Aliivibrio_salmonicida_A_NWS_MAG_00012__testmultiplegenomes.RAST.CDS.2003 or Aliivibrio_salmonicida_A_NWS_MAG_00012__testmultiplegenomes.RAST.CDS.608 or Aliivibrio_salmonicida_A_NWS_MAG_00012__testmultiplegenomes.RAST.CDS.2004.
- Malonyl-acyl-carrierprotein- + Acetyl-ACP → CO2 + Acetoacetyl-ACP + ACP in the cytosol_0. Acyl acyl carrier protein malonyl acyl carrier protein C acyltransferase decarboxylating (EC 2.3.1.179, 2.3.1.180, 2.3.1.41), encoded by Aliivibrio_salmonicida_A_NWS_MAG_00012__testmultiplegenomes.RAST.CDS.1956 or Aliivibrio_salmonicida_A_NWS_MAG_00012__testmultiplegenomes.RAST.CDS.2651 or (Aliivibrio_salmonicida_A_NWS_MAG_00012__testmultiplegenomes.RAST.CDS.2593 or Aliivibrio_salmonicida_A_NWS_MAG_00012__testmultiplegenomes.RAST.CDS.607) or Aliivibrio_salmonicida_A_NWS_MAG_00012__testmultiplegenomes.RAST.CDS.2654 or Aliivibrio_salmonicida_A_NWS_MAG_00012__testmultiplegenomes.RAST.CDS.2006.
- NADP + (R)-3-Hydroxybutanoyl-[acyl-carrier protein] ⇌ NADPH + Acetoacetyl-ACP in the cytosol_0. (3R)-3-Hydroxybutanoyl-[acyl-carrier protein]:NADP+ oxidoreductase (EC 1.1.1.100, 2.3.1.85, 2.3.1.86), encoded by Aliivibrio_salmonicida_A_NWS_MAG_00012__testmultiplegenomes.RAST.CDS.2652 or Aliivibrio_salmonicida_A_NWS_MAG_00012__testmultiplegenomes.RAST.CDS.609.
- H+ + Hexanoyl-ACP + Malonyl-acyl-carrierprotein- → CO2 + 3-oxooctanoyl-acp + ACP in the cytosol_0. hexanoyl acyl carrier protein malonyl acyl carrier protein C acyltransferase decarboxylating (EC 2.3.1.179, 2.3.1.180, 2.3.1.41), encoded by Aliivibrio_salmonicida_A_NWS_MAG_00012__testmultiplegenomes.RAST.CDS.1956 or Aliivibrio_salmonicida_A_NWS_MAG_00012__testmultiplegenomes.RAST.CDS.2651 or (Aliivibrio_salmonicida_A_NWS_MAG_00012__testmultiplegenomes.RAST.CDS.607 or Aliivibrio_salmonicida_A_NWS_MAG_00012__testmultiplegenomes.RAST.CDS.2593) or Aliivibrio_salmonicida_A_NWS_MAG_00012__testmultiplegenomes.RAST.CDS.2654 or Aliivibrio_salmonicida_A_NWS_MAG_00012__testmultiplegenomes.RAST.CDS.2006.
- NADP + (R)-3-Hydroxyoctanoyl-[acyl-carrier protein] ⇌ NADPH + H+ + 3-oxooctanoyl-acp in the cytosol_0. (3R)-3-Hydroxyoctanoyl-[acyl-carrier-protein]:NADP+ oxidoreductase (EC 1.1.1.100, 2.3.1.85, 2.3.1.86), encoded by Aliivibrio_salmonicida_A_NWS_MAG_00012__testmultiplegenomes.RAST.CDS.2652 or Aliivibrio_salmonicida_A_NWS_MAG_00012__testmultiplegenomes.RAST.CDS.609.
- Acetyl-CoA + Malonyl-acyl-carrierprotein- → CoA + CO2 + Acetoacetyl-ACP in the cytosol_0. FabH (EC 2.3.1.180), encoded by Aliivibrio_salmonicida_A_NWS_MAG_00012__testmultiplegenomes.RAST.CDS.611.
- Decanoyl-ACP + Malonyl-acyl-carrierprotein- → CO2 + 3-oxododecanoyl-acp + ACP in the cytosol_0. Decanoyl acyl carrier protein malonyl acyl carrier protein C acyltransferase decarboxylating (EC 2.3.1.179, 2.3.1.180, 2.3.1.41), encoded by Aliivibrio_salmonicida_A_NWS_MAG_00012__testmultiplegenomes.RAST.CDS.1956 or (Aliivibrio_salmonicida_A_NWS_MAG_00012__testmultiplegenomes.RAST.CDS.607 or Aliivibrio_salmonicida_A_NWS_MAG_00012__testmultiplegenomes.RAST.CDS.2593) or Aliivibrio_salmonicida_A_NWS_MAG_00012__testmultiplegenomes.RAST.CDS.2654 or Aliivibrio_salmonicida_A_NWS_MAG_00012__testmultiplegenomes.RAST.CDS.2006.
- NADP + D-3-Hydroxydodecanoyl-[acp] ⇌ NADPH + 3-oxododecanoyl-acp in the cytosol_0. (3R)-3-Hydroxydodecanoyl-[acyl-carrier-protein]:NADP+ oxidoreductase (EC 1.1.1.100, 2.3.1.85, 2.3.1.86), encoded by Aliivibrio_salmonicida_A_NWS_MAG_00012__testmultiplegenomes.RAST.CDS.609.
- Dodecanoyl-ACP + Malonyl-acyl-carrierprotein- → CO2 + 3-oxotetradecanoyl-acp + ACP in the cytosol_0. dodecanoyl acyl carrier protein malonyl acyl carrier protein C acyltransferase decarboxylating (EC 2.3.1.179, 2.3.1.180, 2.3.1.41), encoded by Aliivibrio_salmonicida_A_NWS_MAG_00012__testmultiplegenomes.RAST.CDS.1956 or (Aliivibrio_salmonicida_A_NWS_MAG_00012__testmultiplegenomes.RAST.CDS.2593 or Aliivibrio_salmonicida_A_NWS_MAG_00012__testmultiplegenomes.RAST.CDS.607) or Aliivibrio_salmonicida_A_NWS_MAG_00012__testmultiplegenomes.RAST.CDS.2654 or Aliivibrio_salmonicida_A_NWS_MAG_00012__testmultiplegenomes.RAST.CDS.2006.
- NADP + HMA ⇌ NADPH + 3-oxotetradecanoyl-acp in the cytosol_0. 3R 3 Hydroxytetradecanoyl acyl carrier protein NADP plus oxidoreductase (EC 1.1.1.100, 2.3.1.85, 2.3.1.86), encoded by Aliivibrio_salmonicida_A_NWS_MAG_00012__testmultiplegenomes.RAST.CDS.609.
- Myristoyl-ACP + Malonyl-acyl-carrierprotein- → CO2 + 3-oxohexadecanoyl-acp + ACP in the cytosol_0. Tetradecanoyl acyl carrier protein malonyl acyl carrier protein C acyltransferase decarboxylating (EC 2.3.1.179, 2.3.1.180, 2.3.1.41), encoded by Aliivibrio_salmonicida_A_NWS_MAG_00012__testmultiplegenomes.RAST.CDS.1956 or Aliivibrio_salmonicida_A_NWS_MAG_00012__testmultiplegenomes.RAST.CDS.2651 or (Aliivibrio_salmonicida_A_NWS_MAG_00012__testmultiplegenomes.RAST.CDS.2593 or Aliivibrio_salmonicida_A_NWS_MAG_00012__testmultiplegenomes.RAST.CDS.607) or Aliivibrio_salmonicida_A_NWS_MAG_00012__testmultiplegenomes.RAST.CDS.2654 or Aliivibrio_salmonicida_A_NWS_MAG_00012__testmultiplegenomes.RAST.CDS.2006.
- NADP + R-3-hydroxypalmitoyl-acyl-carrierprotein- ⇌ NADPH + 3-oxohexadecanoyl-acp in the cytosol_0. (3R)-3-Hydroxypalmitoyl-[acyl-carrier-protein]:NADP+ oxidoreductase (EC 1.1.1.100, 2.3.1.85, 2.3.1.86), encoded by Aliivibrio_salmonicida_A_NWS_MAG_00012__testmultiplegenomes.RAST.CDS.2652 or Aliivibrio_salmonicida_A_NWS_MAG_00012__testmultiplegenomes.RAST.CDS.609.
- (R)-3-Hydroxybutanoyl-[acyl-carrier protein] ⇌ H2O + But-2-enoyl-[acyl-carrier protein] in the cytosol_0. (3R)-3-Hydroxybutanoyl-[acyl-carrier-protein] hydro-lyase (EC 4.2.1.58), encoded by Aliivibrio_salmonicida_A_NWS_MAG_00012__testmultiplegenomes.RAST.CDS.314.
- NADH + 2 H+ + But-2-enoyl-[acyl-carrier protein] → NAD + Butyryl-ACP in the cytosol_0. Butyryl acyl carrier protein malonyl CoA C acyltransferasedecarboxylating oxoacyl and enoyl reducing (EC 1.3.1.9, 2.3.1.86), encoded by Aliivibrio_salmonicida_A_NWS_MAG_00012__testmultiplegenomes.RAST.CDS.1747.
- D-3-Hydroxyhexanoyl-[acp] ⇌ H2O + (2E)-Hexenoyl-[acp] in the cytosol_0. (3R)-3-Hydroxybutanoyl-[acyl-carrier-protein] hydro-lyase (EC 2.3.1.85, 2.3.1.86, 4.2.1.58), encoded by Aliivibrio_salmonicida_A_NWS_MAG_00012__testmultiplegenomes.RAST.CDS.314.
- NADH + H+ + (2E)-Hexenoyl-[acp] → NAD + Hexanoyl-ACP in the cytosol_0. Hexanoyl acyl carrier protein malonyl CoA C acyltransferasedecarboxylating oxoacyl and enoyl reducing (EC 1.3.1.9, 2.3.1.86), encoded by Aliivibrio_salmonicida_A_NWS_MAG_00012__testmultiplegenomes.RAST.CDS.1747.
- ATP + CoA + Palmitate → PPi + AMP + H+ + Palmitoyl-CoA in the cytosol_0. Palmitate:CoA ligase (AMP-forming) (EC 6.2.1.3), encoded by Aliivibrio_salmonicida_A_NWS_MAG_00012__testmultiplegenomes.RAST.CDS.92 or Aliivibrio_salmonicida_A_NWS_MAG_00012__testmultiplegenomes.RAST.CDS.2584 or Aliivibrio_salmonicida_A_NWS_MAG_00012__testmultiplegenomes.RAST.CDS.100 or Aliivibrio_salmonicida_A_NWS_MAG_00012__testmultiplegenomes.RAST.CDS.2021.
- D-3-Hydroxydodecanoyl-[acp] ⇌ H2O + (2E)-Dodecenoyl-[acp] in the cytosol_0. (3R)-3-Hydroxybutanoyl-[acyl-carrier-protein] hydro-lyase (EC 2.3.1.85, 2.3.1.86, 4.2.1.58), encoded by Aliivibrio_salmonicida_A_NWS_MAG_00012__testmultiplegenomes.RAST.CDS.314.
- NADH + 2 H+ + (2E)-Dodecenoyl-[acp] → NAD + Dodecanoyl-ACP in the cytosol_0. Dodecanoyl acyl carrier protein malonyl CoA C acyltransferasedecarboxylating oxoacyl and enoyl reducing (EC 1.3.1.9, 2.3.1.86), encoded by Aliivibrio_salmonicida_A_NWS_MAG_00012__testmultiplegenomes.RAST.CDS.1747.
- ATP + Acetyl-CoA + H2CO3 → ADP + Phosphate + H+ + Malonyl-CoA in the cytosol_0. Acetyl-CoA:carbon-dioxide ligase (ADP-forming) (EC 6.4.1.2), encoded by Aliivibrio_salmonicida_A_NWS_MAG_00012__testmultiplegenomes.RAST.CDS.309 or Aliivibrio_salmonicida_A_NWS_MAG_00012__testmultiplegenomes.RAST.CDS.1961.
- NADH + 2 H+ + (2E)-Tetradecenoyl-[acp] → NAD + Myristoyl-ACP in the cytosol_0. Tetradecanoyl acyl carrier protein malonyl CoA C acyltransferasedecarboxylating oxoacyl and enoyl reducing (EC 1.3.1.9, 2.3.1.86), encoded by Aliivibrio_salmonicida_A_NWS_MAG_00012__testmultiplegenomes.RAST.CDS.1747.
- R-3-hydroxypalmitoyl-acyl-carrierprotein- ⇌ H2O + (2E)-Hexadecenoyl-[acp] in the cytosol_0. (3R)-3-Hydroxypalmitoyl-[acyl-carrier-protein] hydro-lyase (EC 2.3.1.85, 2.3.1.86, 4.2.1.61), encoded by Aliivibrio_salmonicida_A_NWS_MAG_00012__testmultiplegenomes.RAST.CDS.314.
- NADH + H+ + (2E)-Hexadecenoyl-[acp] → NAD + hexadecanoyl-acp in the cytosol_0. Hexadecanoyl acyl carrier protein malonyl CoA C acyltransferasedecarboxylating oxoacyl and enoyl reducing (EC 1.3.1.9, 2.3.1.86), encoded by Aliivibrio_salmonicida_A_NWS_MAG_00012__testmultiplegenomes.RAST.CDS.1747.
- (R)-3-Hydroxydecanoyl-[acyl-carrier protein] → H2O + (2E)-Decenoyl-[acp] + H+ in the cytosol_0. (3R)-3-Hydroxybutanoyl-[acyl-carrier-protein] hydro-lyase (EC 2.3.1.85, 2.3.1.86, 4.2.1.58), encoded by unknown gene.
- NADH + 2 H+ + (2E)-Decenoyl-[acp] → NAD + Decanoyl-ACP in the cytosol_0. Decanoyl acyl carrier protein malonyl CoA C acyltransferasedecarboxylating oxoacyl and enoyl reducing (EC 1.3.1.9, 2.3.1.86), encoded by Aliivibrio_salmonicida_A_NWS_MAG_00012__testmultiplegenomes.RAST.CDS.1747.

Genes: Aliivibrio_salmonicida_A_NWS_MAG_00012__testmultiplegenomes.RAST.CDS.314, Aliivibrio_salmonicida_A_NWS_MAG_00012__testmultiplegenomes.RAST.CDS.1956, Aliivibrio_salmonicida_A_NWS_MAG_00012__testmultiplegenomes.RAST.CDS.2651, Aliivibrio_salmonicida_A_NWS_MAG_00012__testmultiplegenomes.RAST.CDS.607, Aliivibrio_salmonicida_A_NWS_MAG_00012__testmultiplegenomes.RAST.CDS.2593, Aliivibrio_salmonicida_A_NWS_MAG_00012__testmultiplegenomes.RAST.CDS.2654, Aliivibrio_salmonicida_A_NWS_MAG_00012__testmultiplegenomes.RAST.CDS.2006, Aliivibrio_salmonicida_A_NWS_MAG_00012__testmultiplegenomes.RAST.CDS.1747, Aliivibrio_salmonicida_A_NWS_MAG_00012__testmultiplegenomes.RAST.CDS.611, Aliivibrio_salmonicida_A_NWS_MAG_00012__testmultiplegenomes.RAST.CDS.610, Aliivibrio_salmonicida_A_NWS_MAG_00012__testmultiplegenomes.RAST.CDS.2652, Aliivibrio_salmonicida_A_NWS_MAG_00012__testmultiplegenomes.RAST.CDS.609, Aliivibrio_salmonicida_A_NWS_MAG_00012__testmultiplegenomes.RAST.CDS.2003, Aliivibrio_salmonicida_A_NWS_MAG_00012__testmultiplegenomes.RAST.CDS.608, Aliivibrio_salmonicida_A_NWS_MAG_00012__testmultiplegenomes.RAST.CDS.2004, Aliivibrio_salmonicida_A_NWS_MAG_00012__testmultiplegenomes.RAST.CDS.92, Aliivibrio_salmonicida_A_NWS_MAG_00012__testmultiplegenomes.RAST.CDS.2584, Aliivibrio_salmonicida_A_NWS_MAG_00012__testmultiplegenomes.RAST.CDS.100, Aliivibrio_salmonicida_A_NWS_MAG_00012__testmultiplegenomes.RAST.CDS.2021, Aliivibrio_salmonicida_A_NWS_MAG_00012__testmultiplegenomes.RAST.CDS.309, Aliivibrio_salmonicida_A_NWS_MAG_00012__testmultiplegenomes.RAST.CDS.1961

Subsystem: Fatty acid biosynthesis